Pathway: Streptomycin biosynthesis - Bacillus anthracis SVA11
KEGG pathway bans00521
Organism: Bacillus anthracis SVA11 (Prokaryotes > Bacteria > Bacilli > Bacillus)
Genes are placed on KEGG's reference pathway by orthology. The organism may not use every step.
Class: Metabolism > Biosynthesis of other secondary metabolites

Streptomycin is an aminocyclitol-aminoglycoside antibiotic produced by Streptomyces griseus. Streptomycin consists of aminocyclitol (streptidine), 6-deoxyhexose (streptose), and N-methyl-L-glucosamine moieties, which are formed by independent biosynthetic pathways. All of the moieties are derived from D-glucose. The streptidine moiety is synthesized via myo-inositol, which is then oxidized at C-1 and transaminated to give scyllo-inosamine. After phosphorylation, the compound is transamidinated by arginine. The same procedure is repeated at the C-3 position. The streptose moiety is made from D-glucose via a dTDP-glucose pathway. The exact biosynthetic route for the N-methyl-L-glucosamine moiety is unknown, though the biosynthetic gene cluster have been proposed.

[dTDP-L-Rha biosynthesis, Glc-1P => dTDP-L-Rha (module M00793, complete in this genome)]
1) D-Glucose 1-phosphate => dTDP-glucose. dTTP + D-Glucose 1-phosphate <=> Diphosphate + dTDP-glucose (R02328, EC 2.7.7.24). Catalysed by glucose-1-phosphate thymidylyltransferase: BAPAT_1157.
2) dTDP-glucose => dTDP-4-oxo-6-deoxy-D-glucose. dTDP-glucose <=> dTDP-4-oxo-6-deoxy-D-glucose + H2O (R06513, EC 4.2.1.46). Catalysed by dTDP-glucose 4,6-dehydratase: BAPAT_1159.
3) dTDP-4-oxo-6-deoxy-D-glucose <=> dTDP-4-dehydro-beta-L-rhamnose (R06514, EC 5.1.3.13). Catalysed by dTDP-4-dehydrorhamnose 3,5-epimerase: BAPAT_1158.
4) dTDP-4-dehydro-beta-L-rhamnose => dTDP-L-rhamnose. dTDP-L-rhamnose + NADP+ <=> dTDP-4-dehydro-beta-L-rhamnose + NADPH + H+ (R02777, EC 1.1.1.133). Catalysed by dTDP-4-dehydrorhamnose reductase: BAPAT_1160.

[Further reactions]
D-Glucose 1-phosphate <=> D-Glucose 6-phosphate (R08639, EC 5.4.2.2). Catalysed by phosphoglucomutase: BAPAT_4943.
1D-myo-Inositol 3-phosphate => myo-Inositol. 1D-myo-Inositol 3-phosphate + H2O <=> myo-Inositol + Orthophosphate (R01187, EC 3.1.3.25). Catalysed by myo-inositol-1(or 4)-monophosphatase: BAPAT_3999.
myo-Inositol => 2,4,6/3,5-Pentahydroxycyclohexanone. myo-Inositol + NAD+ <=> 2,4,6/3,5-Pentahydroxycyclohexanone + NADH + H+ (R01183, EC 1.1.1.18). Catalysed by myo-inositol 2-dehydrogenase / D-chiro-inositol 1-dehydrogenase: BAPAT_2401.
D-Glucose => D-Glucose 6-phosphate. ATP + D-Glucose <=> ADP + D-Glucose 6-phosphate (R00299, EC 2.7.1.2). Catalysed by glucokinase: BAPAT_4305.

[Compounds on the reference map, across all species]
D-Glucose; D-Glucose 6-phosphate; D-Glucose 1-phosphate; myo-Inositol; Streptomycin; dTDP-4-dehydro-beta-L-rhamnose; 2,4,6/3,5-Pentahydroxycyclohexanone; dTDP-glucose; Streptidine 6-phosphate; Streptomycin 6-phosphate; 1-Amino-1-deoxy-scyllo-inositol; Dihydrostreptomycin 6-phosphate; 1-Amino-1-deoxy-scyllo-inositol 4-phosphate; 1-Guanidino-1-deoxy-scyllo-inositol 4-phosphate; 1D-1-Guanidino-3-amino-1,3-dideoxy-scyllo-inositol; dTDP-L-rhamnose; dTDP-L-dihydrostreptose; 1D-myo-Inositol 3-phosphate; 1-Guanidino-1-deoxy-scyllo-inositol; 1D-1-Guanidino-1-deoxy-3-dehydro-scyllo-inositol; O-(1->4)-alpha-L-Dihydrostreptosyl-streptidine 6-phosphate; NDP-N-methyl-L-glucosamine; N1-Amidinostreptamine 6-phosphate; dTDP-4-oxo-6-deoxy-D-glucose

[Modules complete in this genome]
dTDP-L-Rha biosynthesis, Glc-1P => dTDP-L-Rha (M00793)

[Related pathways]
Polyketide sugar unit biosynthesis
